One subsystem of Lactobacillus_johnsonii_MAG_01__testmultiplegenomes_RAST_fbamodel_SEED_model (TheMEMOLab/SalmonMicrobialGenomeAtlas_SMGA), a genome-scale metabolic model of Lactobacillus johnsonii: 3 reactions and 1 gene.
The model file names no subsystems; reactions are grouped by the subsystem or pathway that their identifiers have in BiGG, VMH, KEGG or MetaCyc, so a group may be only a fragment of its pathway.

1. ATP:D-fructose-6-phosphate 1-phosphotransferase, EC 2.7.1.11
   D-fructose-6-phosphate + ATP => ADP + H+ + D-fructose-1,6-bisphosphate  (cytosol_0)
   Genes: unknown gene

2. D fructose 1 6 bisphosphate D glyceraldehyde 3 phosphate lyase glycerone phosphate forming, EC 4.1.2.13
   D-fructose-1,6-bisphosphate <=> Glycerone-phosphate + Glyceraldehyde3-phosphate  (cytosol_0)
   Genes: Lactobacillus_johnsonii_MAG_01__testmultiplegenomes.RAST.CDS.335

3. S-(hydroxymethyl)glutathione synthase, EC 4.4.1.22
   GSH + Formaldehyde <=> S-(Hydroxymethyl)glutathione  (cytosol_0)
   Genes: unknown gene

Subsystem: Methane metabolism